Retinol metabolism in Mycolicibacterium iranicum
Subsystem of 912594.4 (emmamglass/ProbioticsAndWomensHealth), a genome-scale metabolic model of Mycolicibacterium iranicum. It holds 3 reactions and 24 genes.
The model file names no subsystems; reactions are grouped by the subsystem or pathway that their identifiers have in BiGG, VMH, KEGG or MetaCyc, so a group may be only a fragment of its pathway.
Identifiers like reh:H16_B1699 are KEGG genes, often of other species, which seem to stand in for this genome's matching genes.

- Retinol + NAD <=> Retinal + NADH + H+ in the cytosol. Retinol Dehydrogenase (EC 1.1.1.1, 1.1.1.105), encoded by reh:H16_B1699 or mit:OCO_22960 or mauu:NCTC10437_04924 or rrz:CS378_05535 or aau:AAur_1866 or rag:B739_0856 or tvo:TVG1348694 or mauu:NCTC10437_03082 or msm:MSMEG_6616 or hya:HY04AAS1_1631 or mauu:NCTC10437_00496 or rpb:RPB_1148 or ncv:NCAV_1789 or psei:GCE65_09315 or toy:FO059_07865 or chu:CHU_1246 or ade:Adeh_2306 or mye:AB431_25995 or mcb:Mycch_2807 or bal:BACI_c34570.
- NADP + Retinol <=> NADPH + H+ + Retinal in the cytosol. Retinol: Nadp+ Oxidoreductase (EC 1.1.1.-, 1.1.1.300), encoded by msd:MYSTI_00873 or ccx:COCOR_00754 or est:DN752_01525 or msq:BKP64_14335.
- 9-cis-Retinol + NADP <=> 9-cis-Retinal + NADPH + H+ in the cytosol. rxn11894 (EC 1.1.1.-), encoded by msd:MYSTI_00873 or ccx:COCOR_00754 or est:DN752_01525 or msq:BKP64_14335.

Genes: reh:H16_B1699, mit:OCO_22960, mauu:NCTC10437_04924, rrz:CS378_05535, aau:AAur_1866, rag:B739_0856, tvo:TVG1348694, mauu:NCTC10437_03082, msm:MSMEG_6616, hya:HY04AAS1_1631, mauu:NCTC10437_00496, rpb:RPB_1148, ncv:NCAV_1789, psei:GCE65_09315, toy:FO059_07865, chu:CHU_1246, ade:Adeh_2306, mye:AB431_25995, mcb:Mycch_2807, bal:BACI_c34570, msd:MYSTI_00873, ccx:COCOR_00754, est:DN752_01525, msq:BKP64_14335